Lysine degradation - Bifidobacterium longum subsp. longum F8
KEGG pathway blg00310
Organism: Bifidobacterium longum subsp. longum F8 (Prokaryotes > Bacteria > Actinomycetota > Bifidobacterium)
The steps and any description are KEGG's general ones. This genome's genes are matched to them by orthology.
Class: Metabolism > Amino acid metabolism

Reactions
* Enzyme N6-(dihydrolipoyl)lysine => Enzyme N6-(lipoyl)lysine. Enzyme N6-(dihydrolipoyl)lysine + NAD+ <=> Enzyme N6-(lipoyl)lysine + NADH + H+ (R07618, EC 1.8.1.4). Catalysed by dihydrolipoyl dehydrogenase: BIL_13020.
* 4-Trimethylammoniobutanal => 4-Trimethylammoniobutanoate. 4-Trimethylammoniobutanal + NAD+ + H2O <=> 4-Trimethylammoniobutanoate + NADH + H+ (R03283, EC 1.2.1.3). Catalysed by aldehyde dehydrogenase (NAD+): BIL_13560.
